One subsystem of AGORA2 Streptococcus pneumoniae GA62681, a genome-scale metabolic model of Streptococcus pneumoniae GA62681, version 2.01: 122 reactions and 14 genes.

- 14-methyl-hexa-decanoyl-ACP + CoA <=> acyl carrier protein + fa12coa,Anteiso-C17:0 CoA Anteisoheptadecanoyl-CoA in the cytosol. 14-methyl-hexa-decanoyl-ACP[acyl-carrier-protein] transferase (EC 2.3.1.180), encoded by CN36_RS05290.
- 2-methylbutanoyl-CoA(4-) + acyl carrier protein <=> 2-methylbutanoyl-ACP,2-methylbutyryl-ACP + CoA in the cytosol. 2-methylbutanoyl-CoA[acyl-carrier-protein] transferase (EC 2.3.1.180), encoded by CN36_RS05290.
- 12-methyl-tetra-decanoyl-ACP + CoA <=> acyl carrier protein + fa4coa,Anteiso-C15:0 CoA Anteisopentadecanoyl-CoA in the cytosol. 12-methyl-tetra-decanoyl-ACP[acyl-carrier-protein] transferase (EC 2.3.1.180), encoded by CN36_RS05290.
- acyl carrier protein + isobutyryl-CoA(4-) <=> 2-methylpropionyl-ACP,isobutyryl-ACP + CoA in the cytosol. 2-methylpropionyl-CoA[acyl-carrier-protein] transferase (EC 2.3.1.180), encoded by CN36_RS05290.
- 14-methyl-pentadecanoyl-ACP + CoA <=> acyl carrier protein + fa6coa,Iso-C16:0 CoA Isohexadecanoyl-CoA in the cytosol. 14-methyl-pentadecanoyl-ACP[acyl-carrier-protein] transferase (EC 2.3.1.180), encoded by CN36_RS05290.
- 15-methyl-hexa-decanoyl-ACP + CoA <=> acyl carrier protein + fa11coa, Iso-C17:0 CoA Isoheptadecanoyl-CoA in the cytosol. 15-methyl-hexa-decanoyl-ACP[acyl-carrier-protein] transferase (EC 2.3.1.180), encoded by CN36_RS05290.
- 13-methyl-tetra-decanoyl-ACP + CoA <=> acyl carrier protein + fa3coa,Iso-C15:0 CoA Isopentadecanoyl-CoA in the cytosol. 13-methyl-tetra-decanoyl-ACP[acyl-carrier-protein] transferase (EC 2.3.1.180), encoded by CN36_RS05290.
- 12-methyl-tridecanoyl-ACP + CoA <=> acyl carrier protein + fa1coa,Iso-C14:0 CoA Isotetradecanoyl-CoA in the cytosol. 12-methyl-tridecanoyl-ACP[acyl-carrier-protein] transferase (EC 2.3.1.180), encoded by CN36_RS05290.
- acyl carrier protein + Isovaleryl-CoA <=> 3-methylbutanoyl-ACP,isovaleryl-ACP + CoA in the cytosol. 3-methylbutanoyl-CoA[acyl-carrier-protein] transferase (EC 2.3.1.180), encoded by CN36_RS05290.
- CoA + Palmitoyl-ACP (n-C16:0ACP) <=> acyl carrier protein + Palmitoyl-CoA (n-C16:0CoA) in the cytosol. hexadecanoyl-ACP[acyl-carrier-protein] transferase (EC 2.3.1.180), encoded by CN36_RS05290.
- CoA + Octadecanoyl-ACP (n-C18:0ACP) <=> acyl carrier protein + Stearoyl-CoA (n-C18:0CoA) in the cytosol. stearyl-ACP[acyl-carrier-protein] transferase (EC 2.3.1.180), encoded by CN36_RS05290.
- CoA + Myristoyl-ACP (n-C14:0ACP) <=> acyl carrier protein + Tetradecanoyl-CoA (n-C14:0CoA) in the cytosol. tetradecanoyl-ACP[acyl-carrier-protein] transferase (EC 2.3.1.180), encoded by CN36_RS05290.
- 1-tetradecanoyl-sn-glycerol 3-phosphate + Tetradecanoyl-CoA (n-C14:0CoA) => CoA + 1,2-ditetradecanoyl-sn-glycerol 3-phosphate in the cytosol. myristoyl-1-acylglycerol-3-phosphate O-acyltransferase (EC 2.3.1.51), encoded by CN36_RS10585.
- CTP + H+ + 1,2-ditetradecanoyl-sn-glycerol 3-phosphate => CDP-1,2-ditetradecanoylglycerol + Diphosphate in the cytosol. CDP-diacylglycerol synthetase (n-C14:0) (EC 2.7.7.41), encoded by CN36_RS04630.
- CDP-1,2-ditetradecanoylglycerol + Glycerol 3-phosphate => CMP + H+ + Phosphatidylglycerophosphate (ditetradecanoyl, n-C14:0) in the cytosol. Phosphatidylglycerol synthase (n-C14:0) (EC 2.7.8.5), encoded by CN36_RS13725.
- H2O + Phosphatidylglycerophosphate (ditetradecanoyl, n-C14:0) => Phosphatidylglycerol (ditetradecanoyl, n-C14:0) + phosphate in the cytosol. phosphatidylglycerol phosphate phosphatase (n-C14:0) (EC 3.1.3.27), encoded by CN36_RS12135.
- 2 Phosphatidylglycerol (ditetradecanoyl, n-C14:0) <=> cardiolipin (tetratetradecanoyl, n-C14:0) + Glycerol in the cytosol. myristoyl-cardiolipin synthase (EC 2.7.8.-), encoded by CN36_RS04335.
- 2 Phosphatidylglycerol (dihexadecanoyl, n-C16:0) <=> cardiolipin (tetrahexadecanoyl, n-C16:0) + Glycerol in the cytosol. palmitoyl-cardiolipin synthase (EC 2.7.8.-), encoded by CN36_RS04335.
- 2 Phosphatidylglycerol (dioctadecanoyl, n-C18:0) <=> cardiolipin (tetraoctadecanoyl, n-C18:0) + Glycerol in the cytosol. stearoyl-cardiolipin synthase (EC 2.7.8.-), encoded by CN36_RS04335.
- 2 Phosphatidylglycerol (12-methyl-tetradecanoyl, anteiso-C15) <=> cardiolipin (12-methyl-tetradecanoyl, anteiso-C15) + Glycerol in the cytosol. anteisopentadecanoyl-cardiolipin synthase (EC 2.7.8.-), encoded by CN36_RS04335.
- 2 Phosphatidylglycerol (14-methyl-hexadecanoyl, anteiso-C17) <=> cardiolipin (14-methyl-hexadecanoyl, anteiso-C17) + Glycerol in the cytosol. anteisoheptadecanoyl-cardiolipin synthase (EC 2.7.8.-), encoded by CN36_RS04335.
- 2 Phosphatidylglycerol (12-methyltridecanoyl, iso-C14) <=> cardiolipin (12-methyl-tridecanoyl, iso-C14) + Glycerol in the cytosol. isotetradecanoyl-cardiolipin synthase (EC 2.7.8.-), encoded by CN36_RS04335.
- 2 Phosphatidylglycerol (13-methyltetradecanoyl, iso-C15) <=> cardiolipin (13-methyl-tetradecanoyl, iso-C15) + Glycerol in the cytosol. isopentadecanoyl-cardiolipin synthase (EC 2.7.8.-), encoded by CN36_RS04335.
- 2 Phosphatidylglycerol (14-methylpentadecanoyl, iso-C16) <=> cardiolipin (14-methyl-pentadecanoyl, iso-C16) + Glycerol in the cytosol. isohexadecanoyl-cardiolipin synthase (EC 2.7.8.-), encoded by CN36_RS04335.
- 2 Phosphatidylglycerol (15-methyl-hexadecanoyl, iso-C17) <=> cardiolipin (15-methyl-hexadecanoyl, iso-C17) + Glycerol in the cytosol. isoheptadecanoyl-cardiolipin synthase (EC 2.7.8.-), encoded by CN36_RS04335.
- Glycerol + NAD+ => glycerone + H+ + NADH in the cytosol. Glycerol dehydrogenase (EC 1.1.1.6), encoded by CN36_RS04590.
- ATP + Glycerol => ADP + Glycerol 3-phosphate + H+ in the cytosol. Glycerol Kinase (EC 2.7.1.30), encoded by CN36_RS13550.
- Dodecanoyl-ACP (n-C12:0ACP) + Glycerol 3-phosphate => 1-acyl-sn-glycerol 3-phosphate(2-) + acyl carrier protein in the cytosol. glycerol-3-phosphate acyltransferase (C12:0) (EC 2.3.1.15), encoded by CN36_RS07160 and CN36_RS03640.
- 1-acyl-sn-glycerol 3-phosphate(2-) + Dodecanoyl-ACP (n-C12:0ACP) => acyl carrier protein + 1,2-didodecanoyl-sn-glycerol 3-phosphate in the cytosol. 1-tetradecanoyl-sn-glycerol 3-phosphate O-acyltransferase (n-C12:0) (EC 2.3.1.51), encoded by CN36_RS10585.
- CTP + H+ + 1,2-didodecanoyl-sn-glycerol 3-phosphate => CDP-1,2-didodecanoylglycerol + Diphosphate in the cytosol. CDP-diacylglycerol synthetase (n-C12:0) (EC 2.7.7.41), encoded by CN36_RS04630.
- CDP-1,2-didodecanoylglycerol + Glycerol 3-phosphate => CMP + H+ + Phosphatidylglycerophosphate (didodecanoyl, n-C12:0) in the cytosol. Phosphatidylglycerol synthase (n-C12:0) (EC 2.7.8.5), encoded by CN36_RS13725.
- H2O + Phosphatidylglycerophosphate (didodecanoyl, n-C12:0) => Phosphatidylglycerol (didodecanoyl, n-C12:0) + phosphate in the cytosol. phosphatidylglycerol phosphate phosphatase (n-C14:0) (EC 3.1.3.27), encoded by CN36_RS12135.
- Glycerol 3-phosphate + Myristoyl-ACP (n-C14:0ACP) => 1-tetradecanoyl-sn-glycerol 3-phosphate + acyl carrier protein in the cytosol. glycerol-3-phosphate acyltransferase (C14:0) (EC 2.3.1.15), encoded by CN36_RS07160 and CN36_RS03640.
- 1-tetradecanoyl-sn-glycerol 3-phosphate + Myristoyl-ACP (n-C14:0ACP) => acyl carrier protein + 1,2-ditetradecanoyl-sn-glycerol 3-phosphate in the cytosol. 1-tetradecanoyl-sn-glycerol 3-phosphate O-acyltransferase (n-C14:0) (EC 2.3.1.51), encoded by CN36_RS10585.
- Glycerol 3-phosphate + cis-tetradec-7-enoyl-[acyl-carrier protein] (n-C14:1) => 1-tetradec-7-enoyl-sn-glycerol 3-phosphate + acyl carrier protein in the cytosol. glycerol-3-phosphate acyltransferase (C14:1) (EC 2.3.1.15), encoded by CN36_RS03640 and CN36_RS07160.
- 1-tetradec-7-enoyl-sn-glycerol 3-phosphate + cis-tetradec-7-enoyl-[acyl-carrier protein] (n-C14:1) => acyl carrier protein + 1,2-ditetradec-7-enoyl-sn-glycerol 3-phosphate in the cytosol. 1-tetradec-7-enoyl-sn-glycerol 3-phosphate O-acyltransferase (n-C14:1) (EC 2.3.1.51), encoded by CN36_RS10585.
- CTP + H+ + 1,2-ditetradec-7-enoyl-sn-glycerol 3-phosphate => CDP-1,2-ditetradec-7-enoylglycerol + Diphosphate in the cytosol. CDP-diacylglycerol synthetase (n-C14:1) (EC 2.7.7.41), encoded by CN36_RS04630.
- CDP-1,2-ditetradec-7-enoylglycerol + Glycerol 3-phosphate => CMP + H+ + Phosphatidylglycerophosphate (ditetradec-7-enoyl, n-C14:1) in the cytosol. Phosphatidylglycerol synthase (n-C14:1) (EC 2.7.8.5), encoded by CN36_RS13725.
- H2O + Phosphatidylglycerophosphate (ditetradec-7-enoyl, n-C14:1) => Phosphatidylglycerol (ditetradec-7-enoyl, n-C14:1) + phosphate in the cytosol. phosphatidylglycerol phosphate phosphatase (n-C14:1) (EC 3.1.3.27), encoded by CN36_RS12135.
- Glycerol 3-phosphate + Palmitoyl-ACP (n-C16:0ACP) => 1-hexadecanoyl-sn-glycerol 3-phosphate + acyl carrier protein in the cytosol. glycerol-3-phosphate acyltransferase (C16:0) (EC 2.3.1.15), encoded by CN36_RS03640 and CN36_RS07160.
- 1-hexadecanoyl-sn-glycerol 3-phosphate + Palmitoyl-CoA (n-C16:0CoA) => CoA + 1,2-dihexadecanoyl-sn-glycerol 3-phosphate in the cytosol. palmitoyl-1-acylglycerol-3-phosphate O-acyltransferase (EC 2.3.1.51), encoded by CN36_RS10585.
- CTP + H+ + 1,2-dihexadecanoyl-sn-glycerol 3-phosphate => CDP-1,2-dihexadecanoylglycerol + Diphosphate in the cytosol. CDP-diacylglycerol synthetase (n-C16:0) (EC 2.7.7.41), encoded by CN36_RS04630.
- CDP-1,2-dihexadecanoylglycerol + Glycerol 3-phosphate => CMP + H+ + Phosphatidylglycerophosphate (dihexadecanoyl, n-C16:0) in the cytosol. Phosphatidylglycerol synthase (n-C16:0) (EC 2.7.8.5), encoded by CN36_RS13725.
- H2O + Phosphatidylglycerophosphate (dihexadecanoyl, n-C16:0) => Phosphatidylglycerol (dihexadecanoyl, n-C16:0) + phosphate in the cytosol. phosphatidylglycerol phosphate phosphatase (n-C16:0) (EC 3.1.3.27), encoded by CN36_RS12135.
- 1-hexadecanoyl-sn-glycerol 3-phosphate + Palmitoyl-ACP (n-C16:0ACP) => acyl carrier protein + 1,2-dihexadecanoyl-sn-glycerol 3-phosphate in the cytosol. 1-hexadecanoyl-sn-glycerol 3-phosphate O-acyltransferase (n-C16:0) (EC 2.3.1.51), encoded by CN36_RS10585.
- Glycerol 3-phosphate + cis-hexadec-9-enoyl-[acyl-carrier protein] (n-C16:1) => 1-hexadec-9-enoyl-sn-glycerol 3-phosphate + acyl carrier protein in the cytosol. glycerol-3-phosphate acyltransferase (C16:1) (EC 2.3.1.15), encoded by CN36_RS07160 and CN36_RS03640.
- 1-hexadec-9-enoyl-sn-glycerol 3-phosphate + cis-hexadec-9-enoyl-[acyl-carrier protein] (n-C16:1) => acyl carrier protein + 1,2-dihexadec-9-enoyl-sn-glycerol 3-phosphate in the cytosol. 1-hexadec-7-enoyl-sn-glycerol 3-phosphate O-acyltransferase (n-C16:1) (EC 2.3.1.51), encoded by CN36_RS10585.
- CTP + H+ + 1,2-dihexadec-9-enoyl-sn-glycerol 3-phosphate => CDP-1,2-dihexadec-9-enoylglycerol + Diphosphate in the cytosol. CDP-diacylglycerol synthetase (n-C16:1) (EC 2.7.7.41), encoded by CN36_RS04630.
- CDP-1,2-dihexadec-9-enoylglycerol + Glycerol 3-phosphate => CMP + H+ + Phosphatidylglycerophosphate (dihexadec-9-enoyl, n-C16:1) in the cytosol. Phosphatidylglycerol synthase (n-C16:1) (EC 2.7.8.5), encoded by CN36_RS13725.
- H2O + Phosphatidylglycerophosphate (dihexadec-9-enoyl, n-C16:1) => Phosphatidylglycerol (dihexadec-9-enoyl, n-C16:1) + phosphate in the cytosol. phosphatidylglycerol phosphate phosphatase (n-C16:1) (EC 3.1.3.27), encoded by CN36_RS12135.
- Glycerol 3-phosphate + Octadecanoyl-ACP (n-C18:0ACP) => 1-octadecanoyl-sn-glycerol 3-phosphate + acyl carrier protein in the cytosol. glycerol-3-phosphate acyltransferase (C18:0) (EC 2.3.1.15), encoded by CN36_RS07160 and CN36_RS03640.
- 1-octadecanoyl-sn-glycerol 3-phosphate + Stearoyl-CoA (n-C18:0CoA) => CoA + 1,2-dioctadecanoyl-sn-glycerol 3-phosphate in the cytosol. stearoyl-1-acylglycerol-3-phosphate O-acyltransferase (EC 2.3.1.51), encoded by CN36_RS10585.
- CTP + H+ + 1,2-dioctadecanoyl-sn-glycerol 3-phosphate => CDP-1,2-dioctadecanoylglycerol + Diphosphate in the cytosol. CDP-diacylglycerol synthetase (n-C18:0) (EC 2.7.7.41), encoded by CN36_RS04630.
- CDP-1,2-dioctadecanoylglycerol + Glycerol 3-phosphate => CMP + H+ + Phosphatidylglycerophosphate (dioctadecanoyl, n-C18:0) in the cytosol. Phosphatidylglycerol synthase (n-C18:0) (EC 2.7.8.5), encoded by CN36_RS13725.
- H2O + Phosphatidylglycerophosphate (dioctadecanoyl, n-C18:0) => Phosphatidylglycerol (dioctadecanoyl, n-C18:0) + phosphate in the cytosol. phosphatidylglycerol phosphate phosphatase (n-C18:0) (EC 3.1.3.27), encoded by CN36_RS12135.
- CDP-1,2-dioctadecanoylglycerol + L-serine => CMP + H+ + phosphatidylserine (dioctadecanoyl, n-C18:0) in the cytosol. Phosphatidylserine syntase (n-C18:0) (EC 2.7.8.8), no gene assigned.
- H+ + phosphatidylserine (dioctadecanoyl, n-C18:0) => CO2 + phosphatidylethanolamine (dioctadecanoyl, n-C18:0) in the cytosol. Phosphatidylserine decarboxylase (n-C18:0) (EC 4.1.1.65), no gene assigned.
- H2O + 1,2-dioctadecanoyl-sn-glycerol 3-phosphate => 1,2-Diacyl-sn-glycerol (dioctadecanoyl, n-C18:0) + phosphate in the cytosol. Phosphatidate phosphatase (n-C18:0) (EC 3.1.3.4), no gene assigned.
- 1,2-Diacyl-sn-glycerol (dioctadecanoyl, n-C18:0) + ATP => ADP + H+ + 1,2-dioctadecanoyl-sn-glycerol 3-phosphate in the cytosol. diacylglycerol kinase (n-C18:0) (EC 2.7.1.107), encoded by CN36_RS07760.
- 1-octadecanoyl-sn-glycerol 3-phosphate + Octadecanoyl-ACP (n-C18:0ACP) => acyl carrier protein + 1,2-dioctadecanoyl-sn-glycerol 3-phosphate in the cytosol. 1-octadecanoyl-sn-glycerol 3-phosphate O-acyltransferase (n-C18:0) (EC 2.3.1.51), encoded by CN36_RS10585.
- Glycerol 3-phosphate + cis-octadec-11-enoyl-[acyl-carrier protein] (n-C18:1) => 1-octadec-11-enoyl-sn-glycerol 3-phosphate + acyl carrier protein in the cytosol. glycerol-3-phosphate acyltransferase (C18:1) (EC 2.3.1.15), encoded by CN36_RS07160 and CN36_RS03640.
- 1-octadec-11-enoyl-sn-glycerol 3-phosphate + cis-octadec-11-enoyl-[acyl-carrier protein] (n-C18:1) => acyl carrier protein + 1,2-dioctadec-11-enoyl-sn-glycerol 3-phosphate in the cytosol. 1-octadec-7-enoyl-sn-glycerol 3-phosphate O-acyltransferase (n-C18:1) (EC 2.3.1.51), encoded by CN36_RS10585.
- CTP + H+ + 1,2-dioctadec-11-enoyl-sn-glycerol 3-phosphate => CDP-1,2-dioctadec-11-enoylglycerol + Diphosphate in the cytosol. CDP-diacylglycerol synthetase (n-C18:1) (EC 2.7.7.41), encoded by CN36_RS04630.
- CDP-1,2-dioctadec-11-enoylglycerol + Glycerol 3-phosphate => CMP + H+ + Phosphatidylglycerophosphate (dioctadec-11-enoyl, n-C18:1) in the cytosol. Phosphatidylglycerol synthase (n-C18:1) (EC 2.7.8.5), encoded by CN36_RS13725.
- H2O + Phosphatidylglycerophosphate (dioctadec-11-enoyl, n-C18:1) => Phosphatidylglycerol (dioctadec-11-enoyl, n-C18:1) + phosphate in the cytosol. phosphatidylglycerol phosphate phosphatase (n-C18:1) (EC 3.1.3.27), encoded by CN36_RS12135.
- fa4coa,Anteiso-C15:0 CoA Anteisopentadecanoyl-CoA + Glycerol 3-phosphate + H+ => 1-anteisopentadecanoyl-sn-glycerol 3-phosphate (12-methyl-tetradecanoyl, anteiso-C15) + CoA in the cytosol. anteisopentadecanoyl-glycerol-3-phosphate O-acyltransferase (EC 2.3.1.15), encoded by CN36_RS03640 and CN36_RS07160.
- 1-anteisopentadecanoyl-sn-glycerol 3-phosphate (12-methyl-tetradecanoyl, anteiso-C15) + fa4coa,Anteiso-C15:0 CoA Anteisopentadecanoyl-CoA => CoA + H+ + 1,2-dianteisopentadecanoyl-sn-glycerol 3-phosphate (12-methyl-tetradecanoyl, anteiso-C15) in the cytosol. anteisopentadecanoyl-1-acylglycerol-3-phosphate O-acyltransferase (EC 2.3.1.51), encoded by CN36_RS10585.
- CTP + H+ + 1,2-dianteisopentadecanoyl-sn-glycerol 3-phosphate (12-methyl-tetradecanoyl, anteiso-C15) => CDP-1,2-dianteisopentadecanoylglycerol (12-methyl-tetradecanoyl, anteiso-C15) + Diphosphate in the cytosol. anteisopentadecanoyl-phosphatidate cytidylyltransferase (EC 2.7.7.41), encoded by CN36_RS04630.
- CDP-1,2-dianteisopentadecanoylglycerol (12-methyl-tetradecanoyl, anteiso-C15) + Glycerol 3-phosphate => CMP + H+ + Phosphatidylglycerophosphate (12-methyl-tetradecanoyl, anteiso-C15) in the cytosol. anteisopentadecanoyl-CDPdiacylglycerolsn-glycerol-3-phosphate 3-phosphatidyltransferase (EC 2.7.8.5), encoded by CN36_RS13725.
- H2O + Phosphatidylglycerophosphate (12-methyl-tetradecanoyl, anteiso-C15) => Phosphatidylglycerol (12-methyl-tetradecanoyl, anteiso-C15) + phosphate in the cytosol. anteisopentadecanoyl-Phosphatidylglycerophosphate phosphohydrolase (EC 3.1.3.27), encoded by CN36_RS12135.
- fa12coa,Anteiso-C17:0 CoA Anteisoheptadecanoyl-CoA + Glycerol 3-phosphate => 1-anteisoheptadecanoyl-sn-glycerol 3-phosphate (14-methyl-hexadecanoyl, anteiso-C17) + CoA in the cytosol. anteisoheptadecanoyl-glycerol-3-phosphate O-acyltransferase (EC 2.3.1.15), encoded by CN36_RS07160 and CN36_RS03640.
- 1-anteisoheptadecanoyl-sn-glycerol 3-phosphate (14-methyl-hexadecanoyl, anteiso-C17) + fa12coa,Anteiso-C17:0 CoA Anteisoheptadecanoyl-CoA => CoA + 1,2-dianteisoheptadecanoyl-sn-glycerol 3-phosphate (14-methyl-hexadecanoyl, anteiso-C17) in the cytosol. anteisoheptadecanoyl-1-acylglycerol-3-phosphate O-acyltransferase (EC 2.3.1.51), encoded by CN36_RS10585.
- CTP + H+ + 1,2-dianteisoheptadecanoyl-sn-glycerol 3-phosphate (14-methyl-hexadecanoyl, anteiso-C17) => CDP-1,2-dianteisoheptadecanoylglycerol (14-methyl-hexadecanoyl, anteiso-C17) + Diphosphate in the cytosol. anteisoheptadecanoyl-phosphatidate cytidylyltransferase (EC 2.7.7.41), encoded by CN36_RS04630.
- CDP-1,2-dianteisoheptadecanoylglycerol (14-methyl-hexadecanoyl, anteiso-C17) + Glycerol 3-phosphate => CMP + H+ + Phosphatidylglycerophosphate (14-methyl-hexadecanoyl, anteiso-C17) in the cytosol. anteisoheptadecanoyl-CDPdiacylglycerolsn-glycerol-3-phosphate 3-phosphatidyltransferase (EC 2.7.8.5), encoded by CN36_RS13725.
- H2O + Phosphatidylglycerophosphate (14-methyl-hexadecanoyl, anteiso-C17) => Phosphatidylglycerol (14-methyl-hexadecanoyl, anteiso-C17) + phosphate in the cytosol. anteisoheptadecanoyl-Phosphatidylglycerophosphate phosphohydrolase (EC 3.1.3.27), encoded by CN36_RS12135.
- CDP-1,2-dianteisoheptadecanoylglycerol (14-methyl-hexadecanoyl, anteiso-C17) + L-serine => CMP + H+ + Phosphatidylserine (14-methyl-hexadecanoyl, anteiso-C17) in the cytosol. anteisoheptadecanoyl-CDPdiacylglycerol-serine O-phosphatidyltransferase (EC 2.7.8.8), no gene assigned.
- H+ + Phosphatidylserine (14-methyl-hexadecanoyl, anteiso-C17) => CO2 + Phosphatidylethanolamine (14-methyl-hexadecanoyl, anteiso-C17) in the cytosol. anteisoheptadecanoyl-phosphatidylserine decarboxylase (EC 4.1.1.65), no gene assigned.
- H2O + 1,2-dianteisoheptadecanoyl-sn-glycerol 3-phosphate (14-methyl-hexadecanoyl, anteiso-C17) => 1,2-Dianteisoheptadecanoyl-sn-glycerol + phosphate in the cytosol. anteisoheptadecanoyl-phosphatidic acid phosphatase (EC 3.1.3.4), no gene assigned.
- 1,2-Dianteisoheptadecanoyl-sn-glycerol + UDPglucose <=> H+ + Monoglucosyl-1,2 dianteisoheptadecanoylglycerol + UDP in the cytosol. anteisoheptadecanoyl-UDP-glucosyltransferase (monoglucosyl), no gene assigned.
- Monoglucosyl-1,2 dianteisoheptadecanoylglycerol + UDPglucose <=> Diglucosyl-1,2 dianteisoheptadecanoylglycerol + H+ + UDP in the cytosol. anteisoheptadecanoyl-UDP-glucosyltransferase (diglucosyl), no gene assigned.
- 1,2-Dianteisoheptadecanoyl-sn-glycerol + ATP => ADP + H+ + 1,2-dianteisoheptadecanoyl-sn-glycerol 3-phosphate (14-methyl-hexadecanoyl, anteiso-C17) in the cytosol. anteisoheptadecanoyl-Diacylglycerol kinase (EC 2.7.1.107), encoded by CN36_RS07760.
- Glycerol 3-phosphate + H+ + fa1coa,Iso-C14:0 CoA Isotetradecanoyl-CoA => 1-isotetradecanoyl-sn-glycerol 3-phosphate (12-methyl-tridecanoyl, iso-C14) + CoA in the cytosol. isotetradecanoyl-glycerol-3-phosphate O-acyltransferase (EC 2.3.1.15), encoded by CN36_RS03640 and CN36_RS07160.
- 1-isotetradecanoyl-sn-glycerol 3-phosphate (12-methyl-tridecanoyl, iso-C14) + fa1coa,Iso-C14:0 CoA Isotetradecanoyl-CoA => CoA + H+ + 1,2-diisotetradecanoyl-sn-glycerol 3-phosphate (12-methyl-tridecanoyl, iso-C14) in the cytosol. isotetradecanoyl-1-acylglycerol-3-phosphate O-acyltransferase (EC 2.3.1.51), encoded by CN36_RS10585.
- CTP + H+ + 1,2-diisotetradecanoyl-sn-glycerol 3-phosphate (12-methyl-tridecanoyl, iso-C14) => CDP-1,2-diisotetradecanoylglycerol (12-methyl-tridecanoyl, iso-C14) + Diphosphate in the cytosol. isotetradecanoyl-phosphatidate cytidylyltransferase (EC 2.7.7.41), encoded by CN36_RS04630.
- CDP-1,2-diisotetradecanoylglycerol (12-methyl-tridecanoyl, iso-C14) + Glycerol 3-phosphate => CMP + H+ + Phosphatidylglycerophosphate (12-methyltridecanoyl, iso-C14) in the cytosol. isotetradecanoyl-CDPdiacylglycerolsn-glycerol-3-phosphate 3-phosphatidyltransferase (EC 2.7.8.5), encoded by CN36_RS13725.
- H2O + Phosphatidylglycerophosphate (12-methyltridecanoyl, iso-C14) => Phosphatidylglycerol (12-methyltridecanoyl, iso-C14) + phosphate in the cytosol. isotetradecanoyl-Phosphatidylglycerophosphate phosphohydrolase (EC 3.1.3.27), encoded by CN36_RS12135.
- Glycerol 3-phosphate + H+ + fa3coa,Iso-C15:0 CoA Isopentadecanoyl-CoA => 1-isopentadecanoyl-sn-glycerol 3-phosphate (13-methyl-tetradecanoyl, iso-C15) + CoA in the cytosol. isopentadecanoyl-glycerol-3-phosphate O-acyltransferase (EC 2.3.1.15), encoded by CN36_RS07160 and CN36_RS03640.
- 1-isopentadecanoyl-sn-glycerol 3-phosphate (13-methyl-tetradecanoyl, iso-C15) + fa3coa,Iso-C15:0 CoA Isopentadecanoyl-CoA => CoA + H+ + 1,2-diisopentadecanoyl-sn-glycerol 3-phosphate (13-methyl-tetradecanoyl, iso-C15) in the cytosol. isopentadecanoyl-1-acylglycerol-3-phosphate O-acyltransferase (EC 2.3.1.51), encoded by CN36_RS10585.
- CTP + H+ + 1,2-diisopentadecanoyl-sn-glycerol 3-phosphate (13-methyl-tetradecanoyl, iso-C15) => CDP-1,2-diisopentadecanoylglycerol (13-methyl-tetradecanoyl, iso-C15) + Diphosphate in the cytosol. isopentadecanoyl-phosphatidate cytidylyltransferase (EC 2.7.7.41), encoded by CN36_RS04630.
- CDP-1,2-diisopentadecanoylglycerol (13-methyl-tetradecanoyl, iso-C15) + Glycerol 3-phosphate => CMP + H+ + Phosphatidylglycerophosphate (13-methyltetradecanoyl, iso-C15) in the cytosol. isopentadecanoyl-CDPdiacylglycerolsn-glycerol-3-phosphate 3-phosphatidyltransferase (EC 2.7.8.5), encoded by CN36_RS13725.
- H2O + Phosphatidylglycerophosphate (13-methyltetradecanoyl, iso-C15) => Phosphatidylglycerol (13-methyltetradecanoyl, iso-C15) + phosphate in the cytosol. isopentadecanoyl-Phosphatidylglycerophosphate phosphohydrolase (EC 3.1.3.27), encoded by CN36_RS12135.
- Glycerol 3-phosphate + H+ + fa6coa,Iso-C16:0 CoA Isohexadecanoyl-CoA => 1-isohexadecanoyl-sn-glycerol 3-phosphate (14-methyl-pentadecanoyl, iso-C16) + CoA in the cytosol. isohexadecanoyl-glycerol-3-phosphate O-acyltransferase (EC 2.3.1.15), encoded by CN36_RS03640 and CN36_RS07160.
- 1-isohexadecanoyl-sn-glycerol 3-phosphate (14-methyl-pentadecanoyl, iso-C16) + fa6coa,Iso-C16:0 CoA Isohexadecanoyl-CoA => CoA + H+ + 1,2-diisohexadecanoyl-sn-glycerol 3-phosphate (14-methyl-pentadecanoyl, iso-C16) in the cytosol. isohexadecanoyl-1-acylglycerol-3-phosphate O-acyltransferase (EC 2.3.1.51), encoded by CN36_RS10585.
- CTP + H+ + 1,2-diisohexadecanoyl-sn-glycerol 3-phosphate (14-methyl-pentadecanoyl, iso-C16) => CDP-1,2-diisohexadecanoylglycerol (14-methyl-pentadecanoyl, iso-C16) + Diphosphate in the cytosol. isohexadecanoyl-phosphatidate cytidylyltransferase (EC 2.7.7.41), encoded by CN36_RS04630.
- CDP-1,2-diisohexadecanoylglycerol (14-methyl-pentadecanoyl, iso-C16) + Glycerol 3-phosphate => CMP + H+ + Phosphatidylglycerophosphate (14-methylpentadecanoyl, iso-C16) in the cytosol. isohexadecanoyl-CDPdiacylglycerolsn-glycerol-3-phosphate 3-phosphatidyltransferase (EC 2.7.8.5), encoded by CN36_RS13725.
- H2O + Phosphatidylglycerophosphate (14-methylpentadecanoyl, iso-C16) => Phosphatidylglycerol (14-methylpentadecanoyl, iso-C16) + phosphate in the cytosol. isohexadecanoyl-Phosphatidylglycerophosphate phosphohydrolase (EC 3.1.3.27), encoded by CN36_RS12135.
- Glycerol 3-phosphate + fa11coa, Iso-C17:0 CoA Isoheptadecanoyl-CoA => 1-isoheptadecanoyl-sn-glycerol 3-phosphate (15-methyl-hexadecanoyl, iso-C17) + CoA in the cytosol. isoheptadecanoyl-glycerol-3-phosphate O-acyltransferase (EC 2.3.1.15), encoded by CN36_RS07160 and CN36_RS03640.
- 1-isoheptadecanoyl-sn-glycerol 3-phosphate (15-methyl-hexadecanoyl, iso-C17) + fa11coa, Iso-C17:0 CoA Isoheptadecanoyl-CoA => CoA + 1,2-diisoheptadecanoyl-sn-glycerol 3-phosphate (15-methyl-hexadecanoyl, iso-C17) in the cytosol. isoheptadecanoyl-1-acylglycerol-3-phosphate O-acyltransferase (EC 2.3.1.51), encoded by CN36_RS10585.
- CTP + H+ + 1,2-diisoheptadecanoyl-sn-glycerol 3-phosphate (15-methyl-hexadecanoyl, iso-C17) => CDP-1,2-diisoheptadecanoylglycerol (15-methyl-hexadecanoyl, iso-C17) + Diphosphate in the cytosol. isoheptadecanoyl-phosphatidate cytidylyltransferase (EC 2.7.7.41), encoded by CN36_RS04630.
- CDP-1,2-diisoheptadecanoylglycerol (15-methyl-hexadecanoyl, iso-C17) + Glycerol 3-phosphate => CMP + H+ + Phosphatidylglycerophosphate (15-methyl-hexadecanoyl, iso-C17) in the cytosol. isoheptadecanoyl-CDPdiacylglycerolsn-glycerol-3-phosphate 3-phosphatidyltransferase (EC 2.7.8.5), encoded by CN36_RS13725.
- H2O + Phosphatidylglycerophosphate (15-methyl-hexadecanoyl, iso-C17) => Phosphatidylglycerol (15-methyl-hexadecanoyl, iso-C17) + phosphate in the cytosol. isoheptadecanoyl-Phosphatidylglycerophosphate phosphohydrolase (EC 3.1.3.27), encoded by CN36_RS12135.
- CDP-1,2-diisoheptadecanoylglycerol (15-methyl-hexadecanoyl, iso-C17) + L-serine => CMP + H+ + Phosphatidylserine (15-methyl-hexadecanoyl, iso-C17) in the cytosol. isoheptadecanoyl-CDPdiacylglycerol-serine O-phosphatidyltransferase (EC 2.7.8.8), no gene assigned.
- H+ + Phosphatidylserine (15-methyl-hexadecanoyl, iso-C17) => CO2 + Phosphatidylethanolamine (15-methyl-hexadecanoyl, iso-C17) in the cytosol. isoheptadecanoyl-phosphatidylserine decarboxylase (EC 4.1.1.65), no gene assigned.
- H2O + 1,2-diisoheptadecanoyl-sn-glycerol 3-phosphate (15-methyl-hexadecanoyl, iso-C17) => 1,2-Diisoheptadecanoyl-sn-glycerol + phosphate in the cytosol. isoheptadecanoyl-phosphatidic acid phosphatase (EC 3.1.3.4), no gene assigned.
- 1,2-Diisoheptadecanoyl-sn-glycerol + ATP => ADP + H+ + 1,2-diisoheptadecanoyl-sn-glycerol 3-phosphate (15-methyl-hexadecanoyl, iso-C17) in the cytosol. isoheptadecanoyl-Diacylglycerol kinase (EC 2.7.1.107), encoded by CN36_RS07760.
- CTP + Glycerol 3-phosphate + H+ => CDPglycerol + Diphosphate in the cytosol. glycerol-3-phosphate cytidylyltransferase (EC 2.7.7.39), no gene assigned.
- Glycerol 3-phosphate + NAD+ <=> Dihydroxyacetone phosphate + H+ + NADH in the cytosol. Glycerol-3-Phosphate Dehydrogenase (NAD) (EC 1.1.1.94), encoded by CN36_RS13110.
- Glycerol 3-phosphate + NADP+ => Dihydroxyacetone phosphate + H+ + NADPH in the cytosol. glycerol-3-phosphate dehydrogenase (NADP) (EC 1.1.1.94), encoded by CN36_RS13110.
- Glycerol 3-phosphate + O2 => Dihydroxyacetone phosphate + Hydrogen peroxide in the cytosol. glycerol 3 phosphate oxidase (EC 1.1.3.21), encoded by CN36_RS13545.
- 1,2-Diacyl-sn-glycerol (didodecanoyl, n-C12:0) + ATP => ADP + H+ + 1,2-didodecanoyl-sn-glycerol 3-phosphate in the cytosol. diacylglycerol kinase (n-C12:0) (EC 2.7.1.107), encoded by CN36_RS07760.
- 1,2-Diacyl-sn-glycerol (ditetradecanoyl, n-C14:0) + ATP => ADP + H+ + 1,2-ditetradecanoyl-sn-glycerol 3-phosphate in the cytosol. diacylglycerol kinase (n-C14:0) (EC 2.7.1.107), encoded by CN36_RS07760.
- 1,2-Diacyl-sn-glycerol (ditetradec-7-enoyl, n-C14:1) + ATP => ADP + H+ + 1,2-ditetradec-7-enoyl-sn-glycerol 3-phosphate in the cytosol. diacylglycerol kinase (n-C14:1) (EC 2.7.1.107), encoded by CN36_RS07760.
- 1,2-Diacyl-sn-glycerol (dihexadecanoyl, n-C16:0) + ATP => ADP + H+ + 1,2-dihexadecanoyl-sn-glycerol 3-phosphate in the cytosol. diacylglycerol kinase (n-C16:0) (EC 2.7.1.107), encoded by CN36_RS07760.
- 1,2-Diacyl-sn-glycerol (dihexadec-9-enoyl, n-C16:1) + ATP => ADP + H+ + 1,2-dihexadec-9-enoyl-sn-glycerol 3-phosphate in the cytosol. diacylglycerol kinase (n-C16:1) (EC 2.7.1.107), encoded by CN36_RS07760.
- 1,2-Diacyl-sn-glycerol (dioctadec-11-enoyl, n-C18:1) + ATP => ADP + H+ + 1,2-dioctadec-11-enoyl-sn-glycerol 3-phosphate in the cytosol. diacylglycerol kinase (n-C18:1) (EC 2.7.1.107), encoded by CN36_RS07760.
- sn-Glycero-3-phosphocholine + H2O => Choline + Glycerol 3-phosphate + H+ in the cytosol. Glycerophosphodiester Phosphodiesterase (Glycerophosphocholine) (EC 3.1.4.2, 3.1.4.46), encoded by CN36_RS07875.
- sn-Glycero-3-phosphoethanolamine + H2O => Ethanolamine + Glycerol 3-phosphate + H+ in the cytosol. Glycerophosphodiester phosphodiesterase (Glycerophosphoethanolamine) (EC 3.1.4.46), encoded by CN36_RS07875.
- Glycerophosphoglycerol + H2O => Glycerol 3-phosphate + Glycerol + H+ in the cytosol. Glycerophosphodiester phosphodiesterase (Glycerophosphoglycerol) (EC 3.1.4.46), encoded by CN36_RS07875.
- 1,2-Dianteisopentadecanoyl-sn-glycerol + ATP => ADP + H+ + 1,2-dianteisopentadecanoyl-sn-glycerol 3-phosphate (12-methyl-tetradecanoyl, anteiso-C15) in the cytosol. anteisopentadecanoyl-Diacylglycerol kinase (EC 2.7.1.107), encoded by CN36_RS07760.
- 1,2-Diisohexadecanoyl-sn-glycerol + ATP => ADP + H+ + 1,2-diisohexadecanoyl-sn-glycerol 3-phosphate (14-methyl-pentadecanoyl, iso-C16) in the cytosol. isohexadecanoyl-Diacylglycerol kinase (EC 2.7.1.107), encoded by CN36_RS07760.
- 1,2-Diisopentadecanoyl-sn-glycerol + ATP => ADP + H+ + 1,2-diisopentadecanoyl-sn-glycerol 3-phosphate (13-methyl-tetradecanoyl, iso-C15) in the cytosol. isopentadecanoyl-Diacylglycerol kinase (EC 2.7.1.107), encoded by CN36_RS07760.
- 1,2-Diisotetradecanoyl-sn-glycerol + ATP => ADP + H+ + 1,2-diisotetradecanoyl-sn-glycerol 3-phosphate (12-methyl-tridecanoyl, iso-C14) in the cytosol. isotetradecanoyl-Diacylglycerol kinase (EC 2.7.1.107), encoded by CN36_RS07760.

Subsystem: Glycerophospholipid metabolism